Pathway: Cyanoamino acid metabolism - Streptomyces sp. PBH53
KEGG pathway stpb00460
Organism: Streptomyces sp. PBH53 (Prokaryotes > Bacteria > Actinomycetota > Streptomyces)
Projected from a reference pathway through KEGG orthologs, so not all of it need apply to this organism.
Class: Metabolism > Metabolism of other amino acids

Reactions
  alpha-Aminopropiononitrile => Alanine. alpha-Aminopropiononitrile + 2 H2O <=> Alanine + Ammonia (R03542, EC 3.5.5.1). Catalysed by nitrilase: QR97_38490.
  gamma-Amino-gamma-cyanobutanoate => Glutamate. gamma-Amino-gamma-cyanobutanoate + 2 H2O <=> Glutamate + Ammonia (R01887, EC 3.5.5.1). Catalysed by nitrilase: QR97_38490.
  3-Cyano-L-alanine => gamma-Glutamyl-beta-cyanoalanine. 3-Cyano-L-alanine + L-Glutamate <=> gamma-Glutamyl-beta-cyanoalanine + H2O (R03970, EC 2.3.2.2). Catalysed by gamma-glutamyltranspeptidase / glutathione hydrolase: QR97_19765, QR97_32820.
  3-Aminopropiononitrile => gamma-Glutamyl-beta-aminopropiononitrile. 3-Aminopropiononitrile + L-Glutamate <=> gamma-Glutamyl-beta-aminopropiononitrile + H2O (R03971, EC 2.3.2.2). Catalysed by gamma-glutamyltranspeptidase / glutathione hydrolase: QR97_19765, QR97_32820.
  Dhurrin => (S)-4-Hydroxymandelonitrile. Dhurrin + H2O <=> (S)-4-Hydroxymandelonitrile + beta-D-Glucose (R10035, EC 3.2.1.21). Catalysed by beta-glucosidase: QR97_05165, QR97_26730, QR97_36855; beta-glucosidase: QR97_07040, QR97_07975, QR97_13810, QR97_37665.
  Glycine <=> L-Serine. 5,10-Methylenetetrahydrofolate + Glycine + H2O <=> Tetrahydrofolate + L-Serine (R00945, EC 2.1.2.1). Catalysed by glycine hydroxymethyltransferase: QR97_08255, QR97_08865, QR97_14255.
  Prunasin => Mandelonitrile. Prunasin + H2O <=> Mandelonitrile + D-Glucose (R02558, EC 3.2.1.21). Catalysed by beta-glucosidase: QR97_05165, QR97_26730, QR97_36855; beta-glucosidase: QR97_07040, QR97_07975, QR97_13810, QR97_37665.
  Amygdalin => Prunasin. Prunasin + D-Glucose <=> Amygdalin + H2O (R02985, EC 3.2.1.21). Catalysed by beta-glucosidase: QR97_05165, QR97_26730, QR97_36855; beta-glucosidase: QR97_07040, QR97_07975, QR97_13810, QR97_37665.
  Lotaustralin => (2R)-2-Hydroxy-2-methylbutanenitrile. Lotaustralin + H2O <=> (2R)-2-Hydroxy-2-methylbutanenitrile + beta-D-Glucose (R10039, EC 3.2.1.21). Catalysed by beta-glucosidase: QR97_05165, QR97_26730, QR97_36855; beta-glucosidase: QR97_07040, QR97_07975, QR97_13810, QR97_37665.
  Linamarin => Acetone cyanohydrin. Linamarin + H2O <=> Acetone cyanohydrin + beta-D-Glucose (R10040, EC 3.2.1.21). Catalysed by beta-glucosidase: QR97_05165, QR97_26730, QR97_36855; beta-glucosidase: QR97_07040, QR97_07975, QR97_13810, QR97_37665.

Compounds on the reference map, across all species
Ammonia; Glycine; L-Aspartate; L-Serine; L-Phenylalanine; L-Tyrosine; L-Cysteine; L-Asparagine; L-Valine; Glutamate; L-Isoleucine; Formamide; Mandelonitrile; Prunasin; Hydrogen cyanide; Alanine; Linamarin; 3-Cyano-L-alanine; Acetone cyanohydrin; N-Hydroxy-L-tyrosine; (E)-2-Methylpropanal oxime; (S)-4-Hydroxymandelonitrile; (E)-4-Hydroxyphenylacetaldoxime; Dhurrin; 3-Aminopropiononitrile; gamma-Glutamyl-beta-cyanoalanine; alpha-Aminopropiononitrile; gamma-Amino-gamma-cyanobutanoate; gamma-Glutamyl-beta-aminopropiononitrile; Amygdalin; Lotaustralin; N,N-Dihydroxy-L-tyrosine; Phenylacetonitrile; (Z)-Phenylacetaldehyde oxime; (2R)-2-Hydroxy-2-methylbutanenitrile; (E)-2-Methylbutanal oxime; N-Hydroxy-L-phenylalanine; (E)-Phenylacetaldoxime; N,N-Dihydroxy-L-phenylalanine; N-Hydroxy-L-isoleucine; N,N-Dihydroxy-L-isoleucine; (Z)-2-Methylbutanal oxime; N-Hydroxy-L-valine; N,N-Dihydroxy-L-valine; (Z)-2-Methylpropanal oxime

Related pathways
  Alanine, aspartate and glutamate metabolism; Glycine, serine and threonine metabolism; Cysteine and methionine metabolism; Valine, leucine and isoleucine biosynthesis; Tyrosine metabolism; Phenylalanine metabolism; beta-Alanine metabolism; Selenocompound metabolism; D-Amino acid metabolism; Glutathione metabolism; Nitrogen metabolism
